Inositol phosphate metabolism in an organism or community that the file does not name
Subsystem of bin99.mdl (vicru93/Community-scale-metabolic-modelling-in-AD), a genome-scale metabolic model of an organism or community that the file does not name. It holds 3 reactions and 8 genes.
The model file names no subsystems; reactions are grouped by the subsystem or pathway that their identifiers have in BiGG, VMH, KEGG or MetaCyc, so a group may be only a fragment of its pathway.

reaction | equation | compartment | EC | gene rule | PMID
ATP:5-dehydro-2-deoxy-D-gluconate 6-phosphotransferase | ATP + 5-Dehydro-2-deoxy-D-gluconate → ADP + H+ + DKHP | cytosol | 2.7.1.92 | bin99.fa_assembly.RAST.CDS.174_mRNA and bin99.fa_assembly.RAST.CDS.174 | -
5-Deoxy-glucuranate isomerase | 5-Deoxy glucuronic acid ⇌ DKH | cytosol | 5.3.1.- | (bin99.fa_assembly.RAST.CDS.173_mRNA and bin99.fa_assembly.RAST.CDS.173) or bin99.fa_assembly.RAST.CDS.173 | -
2,4,6/3,5-Pentahydroxycyclohexanone hydro-lyase | 2-Inosose → H2O + DKDI | cytosol | 4.2.1.44 | bin99.fa_assembly.RAST.CDS.849 and bin99.fa_assembly.RAST.CDS.171 and bin99.fa_assembly.RAST.CDS.171_mRNA and bin99.fa_assembly.RAST.CDS.849_mRNA | -

Genes: bin99.fa_assembly.RAST.CDS.174_mRNA, bin99.fa_assembly.RAST.CDS.174, bin99.fa_assembly.RAST.CDS.173_mRNA, bin99.fa_assembly.RAST.CDS.173, bin99.fa_assembly.RAST.CDS.849, bin99.fa_assembly.RAST.CDS.171, bin99.fa_assembly.RAST.CDS.171_mRNA, bin99.fa_assembly.RAST.CDS.849_mRNA